# Degradation of aromatic compounds - Thermococcus aggregans
KEGG pathway tagg01220
Organism: Thermococcus aggregans (Prokaryotes > Archaea > Methanobacteriota > Thermococcus)
Derived from the reference map by orthology, which does not show that the pathway is active here.
Only part of this genome's gene assignments is listed here.
Class: Pathway map

## Reactions
* 2-Hydroxymuconate <=> gamma-Oxalocrotonate (R03966, EC 5.3.2.6). Catalysed by 4-oxalocrotonate tautomerase: NF865_05775.
* 2-Hydroxy-5-methyl-cis,cis-muconate <=> 2-Oxo-5-methyl-cis-muconate (R05389, EC 5.3.2.6). Catalysed by 4-oxalocrotonate tautomerase: NF865_05775.
